# Galactose metabolism - Variovorax sp. PAMC26660
KEGG pathway vaz00052
Organism: Variovorax sp. PAMC26660 (Prokaryotes > Bacteria > Betaproteobacteria > Variovorax)
Derived from the reference map by orthology, which does not show that the pathway is active here.
Only part of this genome's gene assignments is listed here.
Class: Metabolism > Carbohydrate metabolism

[Reactions]
* D-Galactose <=> alpha-D-Galactose (R10619, EC 5.1.3.3). Catalysed by aldose 1-epimerase: H7F35_17540.
* D-Tagatose 6-phosphate <=> D-Tagatose 1,6-bisphosphate. D-Tagatose 6-phosphate + ATP <=> D-Tagatose 1,6-bisphosphate + ADP (R03236, EC 2.7.1.11). Catalysed by ATP-dependent phosphofructokinase / diphosphate-dependent phosphofructokinase: H7F35_14780.
* alpha-D-Glucose <=> alpha-D-Glucose 6-phosphate. ATP + alpha-D-Glucose <=> ADP + alpha-D-Glucose 6-phosphate (R01786, EC 2.7.1.2). Catalysed by glucokinase: H7F35_17205.
* Sucrose => D-Glucose + D-Fructose. Sucrose + H2O <=> D-Fructose + D-Glucose (R00801, EC 3.2.1.20). Catalysed by alpha-glucosidase: H7F35_14680.
* D-Glucose 1-phosphate <=> UDP-glucose. UTP + D-Glucose 1-phosphate <=> Diphosphate + UDP-glucose (R00289, EC 2.7.7.9). Catalysed by UTP--glucose-1-phosphate uridylyltransferase: galU (H7F35_19245).
* D-Glucose 1-phosphate <=> alpha-D-Glucose 6-phosphate (R00959, EC 5.4.2.2). Catalysed by phosphoglucomutase: H7F35_30455.
